Keratan sulfate degradation in Homo sapiens
Subsystem of blankName (saracardoso/Metabolic_Models), a genome-scale metabolic model of Homo sapiens. It holds 76 reactions and 13 genes.

reaction | equation | compartment | EC | gene rule | PMID
MAR07373 | H2O + keratan sulfate I -> 6-deoxy-L-galactose + keratan sulfate I, degradation product 1 | extracellular | 3.2.1.51 | FUCA2 or FUCA1 | - Closed in the default model.
MAR07375 | H2O + keratan sulfate I -> 6-deoxy-L-galactose + keratan sulfate I, degradation product 1 | lysosome | 3.2.1.51 | FUCA2 or FUCA1 | -
MAR07376 | H2O + keratan sulfate I, degradation product 1 -> [protein]-L-asparagine + keratan sulfate I, degradation product 2 | lysosome | 3.5.1.26 | AGA | -
MAR07377 | H2O + keratan sulfate I, degradation product 2 -> keratan sulfate I, degradation product 3 + N-acetylglucosamine | lysosome | 3.2.1.96 | ENGASE | -
MAR07378 | H2O + keratan sulfate I, degradation product 3 -> keratan sulfate I, degradation product 4 + N-acetylneuraminate | lysosome | 3.1.6.4, 3.2.1.18, 3.2.1.23, 3.4.16.5 | CTSA and GALNS and GLB1 and NEU1 | -
MAR07379 | H2O + keratan sulfate I, degradation product 4 -> H+ + keratan sulfate I, degradation product 5 + sulfate | lysosome | 3.1.6.4, 3.2.1.18, 3.2.1.23, 3.4.16.5 | CTSA and GALNS and GLB1 and NEU1 | -
MAR07380 | 2 H2O + keratan sulfate I, degradation product 5 -> 2 galactose + keratan sulfate I, degradation product 6 | lysosome | 3.1.6.4, 3.2.1.18, 3.2.1.23, 3.4.16.5 | CTSA and GALNS and GLB1 and NEU1 | -
MAR07381 | H2O + keratan sulfate I, degradation product 6 -> H+ + keratan sulfate I, degradation product 7 + sulfate | lysosome | 3.1.6.14 | GNS | -
MAR07383 | 2 H2O + keratan sulfate I, degradation product 7 -> keratan sulfate I, degradation product 8 + 2 N-acetylglucosamine | lysosome | 3.2.1.52 | HEXB or HEXD or HEXA | -
MAR07384 | H2O + keratan sulfate I, degradation product 8 -> galactose + keratan sulfate I, degradation product 9 | lysosome | 3.1.6.4, 3.2.1.18, 3.2.1.23, 3.4.16.5 | CTSA and GALNS and GLB1 and NEU1 | -
MAR07385 | H2O + keratan sulfate I, degradation product 9 -> H+ + keratan sulfate I, degradation product 10 + sulfate | lysosome | 3.1.6.14 | GNS | -
MAR07386 | H2O + keratan sulfate I, degradation product 10 -> keratan sulfate I, degradation product 11 + N-acetylglucosamine | lysosome | 3.2.1.52 | HEXB or HEXD or HEXA | -
MAR07388 | H2O + keratan sulfate I, degradation product 11 -> galactose + keratan sulfate I, degradation product 12 | lysosome | 3.1.6.4, 3.2.1.18, 3.2.1.23, 3.4.16.5 | CTSA and GALNS and GLB1 and NEU1 | -
MAR07389 | H2O + keratan sulfate I, degradation product 12 -> H+ + keratan sulfate I, degradation product 13 + sulfate | lysosome | 3.1.6.14 | GNS | -
MAR07390 | H2O + keratan sulfate I, degradation product 13 -> keratan sulfate I, degradation product 14 + N-acetylglucosamine | lysosome | 3.2.1.52 | HEXB or HEXD or HEXA | -
MAR07392 | H2O + keratan sulfate I, degradation product 14 -> galactose + keratan sulfate I, degradation product 15 | lysosome | 3.1.6.4, 3.2.1.18, 3.2.1.23, 3.4.16.5 | CTSA and GALNS and GLB1 and NEU1 | -
MAR07393 | H2O + keratan sulfate I, degradation product 15 -> H+ + keratan sulfate I, degradation product 16 + sulfate | lysosome | 3.1.6.14 | GNS | -
MAR07394 | H2O + keratan sulfate I, degradation product 16 -> keratan sulfate I, degradation product 17 + N-acetylglucosamine | lysosome | 3.2.1.52 | HEXB or HEXD or HEXA | -
MAR07396 | H2O + keratan sulfate I, degradation product 17 -> galactose + keratan sulfate I, degradation product 18 | lysosome | 3.1.6.4, 3.2.1.18, 3.2.1.23, 3.4.16.5 | CTSA and GALNS and GLB1 and NEU1 | -
MAR07397 | H2O + keratan sulfate I, degradation product 18 -> H+ + keratan sulfate I, degradation product 19 + sulfate | lysosome | 3.1.6.14 | GNS | -
MAR07399 | H2O + keratan sulfate I, degradation product 19 -> keratan sulfate I, degradation product 20 + N-acetylglucosamine | lysosome | 3.2.1.52 | HEXB or HEXD or HEXA | -
MAR07400 | H2O + keratan sulfate I, degradation product 20 -> galactose + keratan sulfate I, degradation product 21 | lysosome | 3.1.6.4, 3.2.1.18, 3.2.1.23, 3.4.16.5 | CTSA and GALNS and GLB1 and NEU1 | -
MAR07401 | H2O + keratan sulfate I, degradation product 21 -> H+ + keratan sulfate I, degradation product 22 + sulfate | lysosome | 3.1.6.14 | GNS | -
MAR07402 | H2O + keratan sulfate I, degradation product 22 -> keratan sulfate I, degradation product 23 + N-acetylglucosamine | lysosome | 3.2.1.52 | HEXB or HEXD or HEXA | -
MAR07404 | H2O + keratan sulfate I, degradation product 23 -> galactose + keratan sulfate I, degradation product 24 | lysosome | 3.1.6.4, 3.2.1.18, 3.2.1.23, 3.4.16.5 | CTSA and GALNS and GLB1 and NEU1 | -
MAR07405 | H2O + keratan sulfate I, degradation product 24 -> H+ + keratan sulfate I, degradation product 25 + sulfate | lysosome | 3.1.6.14 | GNS | -
MAR07406 | H2O + keratan sulfate I, degradation product 25 -> keratan sulfate I, degradation product 26 + N-acetylglucosamine | lysosome | 3.2.1.52 | HEXB or HEXD or HEXA | -
MAR07408 | H2O + keratan sulfate I, degradation product 26 -> galactose + keratan sulfate I, degradation product 27 | lysosome | 3.1.6.4, 3.2.1.18, 3.2.1.23, 3.4.16.5 | CTSA and GALNS and GLB1 and NEU1 | -
MAR07409 | H2O + keratan sulfate I, degradation product 27 -> H+ + keratan sulfate I, degradation product 28 + sulfate | lysosome | 3.1.6.14 | GNS | -
MAR07410 | H2O + keratan sulfate I, degradation product 28 -> keratan sulfate I, degradation product 29 + N-acetylglucosamine | lysosome | 3.2.1.52 | HEXB or HEXD or HEXA | -
MAR07412 | H2O + keratan sulfate I, degradation product 29 -> galactose + keratan sulfate I, degradation product 30 | lysosome | 3.1.6.4, 3.2.1.18, 3.2.1.23, 3.4.16.5 | CTSA and GALNS and GLB1 and NEU1 | -
MAR07413 | H2O + keratan sulfate I, degradation product 30 -> H+ + keratan sulfate I, degradation product 31 + sulfate | lysosome | 3.1.6.14 | GNS | -
MAR07414 | H2O + keratan sulfate I, degradation product 31 -> keratan sulfate I, degradation product 32 + N-acetylglucosamine | lysosome | 3.2.1.52 | HEXB or HEXD or HEXA | -
MAR07416 | H2O + keratan sulfate I, degradation product 32 -> galactose + keratan sulfate I, degradation product 33 | lysosome | 3.1.6.4, 3.2.1.18, 3.2.1.23, 3.4.16.5 | CTSA and GALNS and GLB1 and NEU1 | -
MAR07417 | H2O + keratan sulfate I, degradation product 33 -> H+ + keratan sulfate I, degradation product 34 + sulfate | lysosome | 3.1.6.14 | GNS | -
MAR07419 | H2O + keratan sulfate I, degradation product 34 -> keratan sulfate I, degradation product 35 + N-acetylglucosamine | lysosome | 3.2.1.52 | HEXB or HEXD or HEXA | -
MAR07420 | H2O + keratan sulfate I, degradation product 35 -> galactose + keratan sulfate I, degradation product 36 | lysosome | 3.1.6.4, 3.2.1.18, 3.2.1.23, 3.4.16.5 | CTSA and GALNS and GLB1 and NEU1 | -
MAR07421 | H2O + keratan sulfate I, degradation product 36 -> H+ + keratan sulfate I, degradation product 37 + sulfate | lysosome | 3.1.6.14 | GNS | -
MAR07422 | H2O + keratan sulfate I, degradation product 37 -> keratan sulfate I, degradation product 38 + N-acetylglucosamine | lysosome | 3.2.1.52 | HEXB or HEXD or HEXA | -
MAR07424 | H2O + keratan sulfate I, degradation product 38 -> galactose + keratan sulfate I, degradation product 39 | lysosome | 3.1.6.4, 3.2.1.18, 3.2.1.23, 3.4.16.5 | CTSA and GALNS and GLB1 and NEU1 | -
MAR07425 | H2O + keratan sulfate I, degradation product 39 -> keratan sulfate I, degradation product 40 + N-acetylglucosamine | lysosome | 3.2.1.52 | HEXB or HEXD or HEXA | -
MAR07426 | H2O + keratan sulfate I, degradation product 40 -> galactose + keratan sulfate I, degradation product 41 | lysosome | 3.1.6.4, 3.2.1.18, 3.2.1.23, 3.4.16.5 | CTSA and GALNS and GLB1 and NEU1 | -
MAR07427 | H2O + keratan sulfate I, degradation product 41 -> (alpha-D-mannosyl)2-beta-D-mannosyl-N-acetylglucosamine + N-acetylglucosamine | lysosome | 3.2.1.52 | HEXB or HEXD or HEXA | -
MAR07423 | 2 H2O + keratan sulfate I, degradation product 36 -> H+ + keratan sulfate I, degradation product 38 + N-acetylglucosamine + sulfate | lysosome | 3.2.1.52 | HEXB or HEXD or HEXA | -
MAR07418 | 2 H2O + keratan sulfate I, degradation product 33 -> H+ + keratan sulfate I, degradation product 35 + N-acetylglucosamine + sulfate | lysosome | 3.2.1.52 | HEXB or HEXD or HEXA | -
MAR07415 | 2 H2O + keratan sulfate I, degradation product 30 -> H+ + keratan sulfate I, degradation product 32 + N-acetylglucosamine + sulfate | lysosome | 3.2.1.52 | HEXB or HEXD or HEXA | -
MAR07411 | 2 H2O + keratan sulfate I, degradation product 27 -> H+ + keratan sulfate I, degradation product 29 + N-acetylglucosamine + sulfate | lysosome | 3.2.1.52 | HEXB or HEXD or HEXA | -
MAR07407 | 2 H2O + keratan sulfate I, degradation product 24 -> H+ + keratan sulfate I, degradation product 26 + N-acetylglucosamine + sulfate | lysosome | 3.2.1.52 | HEXB or HEXD or HEXA | -
MAR07403 | 2 H2O + keratan sulfate I, degradation product 21 -> H+ + keratan sulfate I, degradation product 23 + N-acetylglucosamine + sulfate | lysosome | 3.2.1.52 | HEXB or HEXD or HEXA | -
MAR07398 | 2 H2O + keratan sulfate I, degradation product 18 -> H+ + keratan sulfate I, degradation product 20 + N-acetylglucosamine + sulfate | lysosome | 3.2.1.52 | HEXB or HEXD or HEXA | -
MAR07395 | 2 H2O + keratan sulfate I, degradation product 15 -> H+ + keratan sulfate I, degradation product 17 + N-acetylglucosamine + sulfate | lysosome | 3.2.1.52 | HEXB or HEXD or HEXA | -
MAR07391 | 2 H2O + keratan sulfate I, degradation product 12 -> H+ + keratan sulfate I, degradation product 14 + N-acetylglucosamine + sulfate | lysosome | 3.2.1.52 | HEXB or HEXD or HEXA | -
MAR07387 | 2 H2O + keratan sulfate I, degradation product 9 -> H+ + keratan sulfate I, degradation product 11 + N-acetylglucosamine + sulfate | lysosome | 3.2.1.52 | HEXB or HEXD or HEXA | -
MAR07382 | 3 H2O + keratan sulfate I, degradation product 6 -> H+ + keratan sulfate I, degradation product 8 + 2 N-acetylglucosamine + sulfate | lysosome | 3.2.1.52 | HEXB or HEXD or HEXA | -
MAR07455 | H2O + keratan sulfate II (core 2-linked) -> keratan sulfate II (core 2-linked), degradation product 1 + N-acetylneuraminate | lysosome | 3.1.6.4, 3.2.1.18, 3.2.1.23, 3.4.16.5 | CTSA and GALNS and GLB1 and NEU1 | -
MAR07456 | H2O + keratan sulfate II (core 2-linked), degradation product 1 -> H+ + keratan sulfate II (core 2-linked), degradation product 2 + sulfate | lysosome | 3.1.6.4, 3.2.1.18, 3.2.1.23, 3.4.16.5 | CTSA and GALNS and GLB1 and NEU1 | -
MAR07457 | 2 H2O + keratan sulfate II (core 2-linked), degradation product 2 -> 2 galactose + keratan sulfate II (core 2-linked), degradation product 3 | lysosome | 3.1.6.4, 3.2.1.18, 3.2.1.23, 3.4.16.5 | CTSA and GALNS and GLB1 and NEU1 | -
MAR07458 | H2O + keratan sulfate II (core 2-linked), degradation product 3 -> H+ + keratan sulfate II (core 2-linked), degradation product 4 + sulfate | lysosome | 3.1.6.14 | GNS | -
MAR07460 | H2O + keratan sulfate II (core 2-linked), degradation product 4 -> keratan sulfate II (core 2-linked), degradation product 5 + N-acetylglucosamine | lysosome | 3.2.1.52 | HEXB or HEXD or HEXA | -
MAR07461 | H2O + keratan sulfate II (core 2-linked), degradation product 5 -> galactose + keratan sulfate II (core 2-linked), degradation product 6 | lysosome | 3.1.6.4, 3.2.1.18, 3.2.1.23, 3.4.16.5 | CTSA and GALNS and GLB1 and NEU1 | -
MAR07462 | 2 H2O + keratan sulfate II (core 2-linked), degradation product 6 -> H+ + keratan sulfate II (core 2-linked), degradation product 8 + N-acetylglucosamine + sulfate | lysosome | 3.2.1.52 | HEXB or HEXD or HEXA | -
MAR07465 | H2O + keratan sulfate II (core 2-linked), degradation product 8 -> galactose + keratan sulfate II (core 2-linked), degradation product 9 | lysosome | 3.1.6.4, 3.2.1.18, 3.2.1.23, 3.4.16.5 | CTSA and GALNS and GLB1 and NEU1 | -
MAR07466 | H2O + keratan sulfate II (core 2-linked), degradation product 9 -> F1alpha + N-acetylglucosamine | lysosome | 3.2.1.52 | HEXB or HEXD or HEXA | -
MAR07467 | F1alpha + H2O -> core 6 + galactose | lysosome | 3.1.6.4, 3.2.1.18, 3.2.1.23, 3.4.16.5 | CTSA and GALNS and GLB1 and NEU1 | -
MAR07468 | core 6 + H2O -> N-acetylglucosamine + Tn-antigen | lysosome | - | - | -
MAR07469 | H+ + Tn-antigen + UDP -> [protein]-L-serine + UDP-N-acetyl-D-galactosamine | lysosome | 3.2.1.49 | NAGA | -
MAR01524: N-Acetylgalactosaminidase, Alpha- | H+ + Tn-antigen + UDP -> UDP-N-acetyl-D-galactosamine + Protein-Linked Serine Or Threonine Residue (O-Glycosylation Site) | lysosome | 3.2.1.49 | NAGA | 2174888, 2551294 Closed in the default model.
MAR07463 | H2O + keratan sulfate II (core 2-linked), degradation product 6 -> H+ + keratan sulfate II (core 2-linked), degradation product 7 + sulfate | lysosome | 3.1.6.14 | GNS | -
MAR07464 | H2O + keratan sulfate II (core 2-linked), degradation product 7 -> keratan sulfate II (core 2-linked), degradation product 8 + N-acetylglucosamine | lysosome | 3.2.1.52 | HEXB or HEXD or HEXA | -
MAR07459 | 2 H2O + keratan sulfate II (core 2-linked), degradation product 3 -> H+ + keratan sulfate II (core 2-linked), degradation product 5 + N-acetylglucosamine + sulfate | lysosome | 3.2.1.52 | HEXB or HEXD or HEXA | -
MAR07484 | H2O + keratan sulfate II (core 4-linked) -> keratan sulfate II (core 4-linked), degradation product 1 + N-acetylneuraminate | lysosome | 3.1.6.4, 3.2.1.18, 3.2.1.23, 3.4.16.5 | CTSA and GALNS and GLB1 and NEU1 | -
MAR07485 | H2O + keratan sulfate II (core 4-linked), degradation product 1 -> H+ + keratan sulfate II (core 4-linked), degradation product 2 + sulfate | lysosome | 3.1.6.4, 3.2.1.18, 3.2.1.23, 3.4.16.5 | CTSA and GALNS and GLB1 and NEU1 | -
MAR07486 | 2 H2O + keratan sulfate II (core 4-linked), degradation product 2 -> 2 galactose + keratan sulfate II (core 4-linked), degradation product 3 | lysosome | 3.1.6.4, 3.2.1.18, 3.2.1.23, 3.4.16.5 | CTSA and GALNS and GLB1 and NEU1 | -
MAR07487 | H2O + keratan sulfate II (core 4-linked), degradation product 3 -> H+ + keratan sulfate II (core 4-linked), degradation product 4 + sulfate | lysosome | 3.1.6.14 | GNS | -
MAR07489 | 2 H2O + keratan sulfate II (core 4-linked), degradation product 4 -> keratan sulfate II (core 2-linked), degradation product 5 + 2 N-acetylglucosamine | lysosome | 3.2.1.52 | HEXB or HEXD or HEXA | -
MAR07488 | 3 H2O + keratan sulfate II (core 4-linked), degradation product 3 -> H+ + keratan sulfate II (core 2-linked), degradation product 5 + 2 N-acetylglucosamine + sulfate | lysosome | 3.2.1.52 | HEXB or HEXD or HEXA | -

Genes: FUCA2, FUCA1, AGA, ENGASE, CTSA, GALNS, GLB1, NEU1, GNS, HEXB, HEXD, HEXA, NAGA